Glycerophospholipid metabolism in Lactobacillus amylolyticus
Subsystem of Lactobacillus amylolyticus strain L6 (Tjmoutinho/Lactobacillus), a genome-scale metabolic model of Lactobacillus amylolyticus. It holds 9 reactions and 8 genes.
The model file names no subsystems; reactions are grouped by the subsystem or pathway that their identifiers have in BiGG, VMH, KEGG or MetaCyc, so a group may be only a fragment of its pathway.

- H2O + Glycerophosphocholine => H+ + Glycerol-3-phosphate + Choline in the cytosol. sn-Glycero-3-phosphocholine glycerophosphohydrolase (EC 3.1.4.2, 3.1.4.46), encoded by 83683_._3_._peg_._1113 or 83683_._3_._peg_._98.
- NADP + Glycerol-3-phosphate <=> NADPH + H+ + Glycerone-phosphate in the cytosol. sn-Glycerol-3-phosphate:NADP+ 2-oxidoreductase (EC 1.1.1.94), encoded by 83683_._3_._peg_._943 or 83683_._3_._peg_._943.
- NAD + Glycerol-3-phosphate <=> NADH + H+ + Glycerone-phosphate in the cytosol. sn-Glycerol-3-phosphate:NAD+ 2-oxidoreductase (EC 1.1.1.8, 1.1.1.94), encoded by 83683_._3_._peg_._943 or 83683_._3_._peg_._943.
- Glycerone-phosphate + Acyl-CoA <=> CoA + Acylglycerone phosphate in the cytosol. Acyl-CoA:glycerone-phosphate O-acyltransferase (EC 2.3.1.42), encoded by 83683_._3_._peg_._1541.
- H2O + Glycerophosphoethanolamine <=> H+ + Glycerol-3-phosphate + Aminoethanol in the cytosol. sn-Glycero-3-phosphoethanolamine glycerophosphohydrolase (EC 3.1.4.2, 3.1.4.46), encoded by 83683_._3_._peg_._1113 or 83683_._3_._peg_._98.
- CTP + Glycerol-3-phosphate <=> PPi + CDPglycerol in the cytosol. CTP:sn-glycerol-3-phosphate cytidylyltransferase (EC 2.7.7.39), encoded by 83683_._3_._peg_._1107.
- Aminoethanol <=> NH3 + Acetaldehyde in the cytosol. ethanolamine ammonia-lyase (acetaldehyde-forming) (EC 4.3.1.7), encoded by 83683_._3_._peg_._1359.
- ATP + Choline <=> ADP + H+ + Phosphocholine in the cytosol. ATP:choline phosphotransferase (EC 2.7.1.32), encoded by 83683_._3_._peg_._675.
- CTP + Phosphoethanolamine <=> PPi + CDPethanolamine in the cytosol. CTP:ethanolamine-phosphate cytidylyltransferase (EC 2.7.7.14), encoded by 83683_._3_._peg_._446.